Nitrogen cycle - Azospirillum humicireducens
KEGG pathway ahu01310
Organism: Azospirillum humicireducens (Prokaryotes > Bacteria > Alphaproteobacteria > Azospirillum)
Derived from the reference map by orthology, which does not show that the pathway is active here.
Class: Pathway map

[Denitrification, nitrate => nitrogen (module M00529, complete in this genome)]
1) Nitrate => Nitrite. Nitrite + Acceptor + H2O <=> Nitrate + Reduced acceptor (R00798, EC 1.7.99.-). Catalysed by assimilatory nitrate reductase catalytic subunit: A6A40_14115; nitrate reductase (cytochrome): A6A40_00565; nitrate reductase (cytochrome), electron transfer subunit: A6A40_00560.
* Alternative to step 1: Nitrate => Nitrite. 2 Ferrocytochrome + Nitrate <=> 2 Ferricytochrome + Nitrite + H2O (R03071, EC 1.9.6.1). Catalysed by nitrate reductase (cytochrome): A6A40_00565.
2) Nitrite => Nitric oxide. Nitric oxide + H2O + Ferricytochrome c <=> Nitrite + Ferrocytochrome c + H+ (R00783, EC 1.7.2.1). Catalysed by nitrite reductase (NO-forming): nirK (A6A40_29145). Alternatively: Nitric oxide + H2O + Oxidized azurin <=> Nitrite + Reduced azurin + H+ (R00785, EC 1.7.2.1). Catalysed by nitrite reductase (NO-forming): nirK.
3) Nitric oxide => Nitrous oxide. 2 Nitric oxide + 2 Ferrocytochrome c + 2 H+ <=> Nitrous oxide + 2 Ferricytochrome c + H2O (R00294, EC 1.7.2.5). Catalysed by nitric oxide reductase subunit C: A6A40_29170; nitric oxide reductase subunit B: A6A40_29165.
4) Nitrous oxide => Nitrogen. Nitrogen + 2 Ferricytochrome c + H2O <=> Nitrous oxide + 2 Ferrocytochrome c + 2 H+ (R02804, EC 1.7.2.4). Catalysed by nitrous-oxide reductase: nosZ (A6A40_17935).

[Further reactions]
* Nitrogen => Ammonia. 16 ATP + Nitrogen + 8 Reduced ferredoxin + 8 H+ + 16 H2O <=> 16 Orthophosphate + 16 ADP + 8 Oxidized ferredoxin + 2 Ammonia + Hydrogen (R05185, EC 1.18.6.1). Catalysed by nitrogenase molybdenum-iron protein alpha chain: nifD (A6A40_02900); nitrogenase iron protein NifH: nifH (A6A40_02905); nitrogenase molybdenum-iron protein beta chain: nifK (A6A40_02895).
* Nitrite => Ammonia. Ammonia + 3 NAD+ + 2 H2O <=> Nitrite + 3 NADH + 3 H+ (R00787, EC 1.7.1.4). Catalysed by nitrite reductase [NAD(P)H] small subunit: nirD (A6A40_14120); nitrite reductase [NAD(P)H] large subunit: A6A40_14125.

[Modules complete in this genome]
* Denitrification, nitrate => nitrogen (M00529)
* Assimilatory nitrate reduction, nitrate => ammonia (M00531)
* Nitrogen fixation, nitrogen => ammonia (M00175)
